One subsystem of model_modified (SysBioChalmers/EnzymeConstrained_humanModels), a genome-scale metabolic model of Homo sapiens: 6 reactions and 4 genes.

1. HMR_3960, EC 1.15.1.1
   2 H+ + 2 O2- -> H2O2 + O2  (cytosol)
   Genes: SOD2 or SOD1 or ENSG00000285441
   Evidence: PMID 17603022, 6240978, 7876265

2. HMR_3980, EC 1.11.1.6
   2 H2O2 -> 2 H2O + O2  (cytosol)
   Genes: CAT
   Evidence: PMID 12054464, 1657986

3. HMR_3982, EC 1.11.1.6
   2 H2O2 -> 2 H2O + O2  (mitochondria)
   Genes: CAT
   Evidence: PMID 12054464, 1657986

4. HMR_8410, EC 1.15.1.1
   2 H+ + 2 O2- -> H2O2 + O2  (mitochondria)
   Genes: SOD2 or ENSG00000285441

5. HMR_8413, EC 1.15.1.1
   2 H+ + 2 O2- -> H2O2 + O2  (nucleus)
   Genes: SOD1

6. HMR_8415, EC 1.15.1.1
   2 H+ + 2 O2- -> H2O2 + O2  (peroxisome)
   Genes: SOD1

Genes: SOD2, SOD1, ENSG00000285441, CAT

Subsystem: ROS detoxification